Xenobiotics metabolism in Clostridium perfringens E str JGS1987
Subsystem of AGORA2 Clostridium perfringens E str JGS1987, a genome-scale metabolic model of Clostridium perfringens E str JGS1987, version 2.01. It holds 46 reactions and 34 genes.

1. 5-Amino-4-imidazole carboxylate synthase (AIZLCS)
   5-Aminoimidazole + CO2 <=> 4-Amino-5-imidazolecarboxylic acid + H+  (cytosol)
   Genes: WP_003466816.1 or WP_003461199.1

2. alcophosphamide:NAD+ oxidoreductase (APOR)
   Aldophosphamide + H+ + NADH <=> Alcophosphamide + NAD+  (cytosol)
   Genes: AC3_RS00535 or WP_003474541.1 or I6G60_RS01060 [WP_003459942.1] or WP_003461207.1 or WP_003462216.1 or AC3_RS07470 or AC3_RS19550

3. 2-carboxybenzaldehyde dehydrogenase (CBZALDDH)
   H2O + NAD+ + o-Formylbenzoic acid <=> 2 H+ + NADH + Phthalate  (cytosol)
   Genes: WP_003451663.1 or AC3_RS18685

4. 2-Hydroxy-6-oxo-6-(2-carboxyphenyl)-hexa-2,4-dienoate hydrolase (HOHDNTH)
   2-Hydroxy-6-oxo-6-(2-carboxyphenyl)-hexa-2,4-dienoate + H2O <=> H+ + 2-Oxopent-4-enoate + Phthalate  (cytosol)
   Genes: AC3_RS05715

5. 2-Hydroxy-6-oxo-(2-aminophenyl)-hexa-2,4-dienoate benzoylhydrolase (HOAPHDBH)
   2-Hydroxy-6-oxo-(2-aminophenyl)-hexa-2,4-dienoate + H2O <=> anthranilate + H+ + 2-Oxopent-4-enoate  (cytosol)
   Genes: AC3_RS05715

6. 2-Hydroxy-6-oxo-octa-2,4-dienoate acylhydrolase (HOODAH)
   2-Hydroxy-6-oxo-octa-2,4-dienoate + H2O <=> H+ + 2-Oxopent-4-enoate + Propionate  (cytosol)
   Genes: AC3_RS05715

7. 2-chloro-2,5-dihydro-5-oxofuran-2-acetate lyase (CDHOFAL)
   H+ + 2,3,5-Trichloro-cis,cis-muconate <=> Hydrochloric Acid + 2,5-Dichloro-carboxymethylenebut-2-en-4-olide  (cytosol)
   Genes: WP_003461793.1

8. 3-Chloro-cis,cis-muconate cycloisomerisation (CLMCI)
   3-Chloro-cis,cis-muconate + H+ <=> Hydrochloric Acid + 4-Carboxymethylenebut-2-en-4-olide  (cytosol)
   Genes: WP_003461793.1

9. 2,5-Dichloro-cis,cis-muconate synthase (DCMS)
   Hydrochloric Acid + trans-2-Chlorodienelactone <=> 2,5-Dichloro-cis,cis-muconate + H+  (cytosol)
   Genes: WP_003461793.1

10. Dichloromethane chloride-lyase (chloride-hydrolysing) (DCMTHCL)
   Dichloromethane + H2O <=> 2 Hydrochloric Acid + formaldehyde  (cytosol)
   Genes: WP_003465922.1 or AC3_RS04895

11. formaldehyde:NAD+ oxidoreductase (mycothiol-formylating) (FALDOR)
   formaldehyde + Mycothiol + NAD+ <=> H+ + NADH + S-Formylmycothiol  (cytosol)
   Genes: AC3_RS18685 or WP_003451663.1

12. Cyclohexylamine:oxygen oxidoreductase (deaminating) (CHAOR)
   Cyclohexylamine + H2O + O2 => Cyclohexanone + Hydrogen peroxide + Ammonium  (cytosol)
   Genes: AC3_RS00780 or WP_003461119.1

13. 3-Carboxy-2-hydroxymuconate semialdehyde decarboxylase (CHMSADC)
   2-Hydroxymuconate semialdehyde + CO2 <=> 3-Carboxy-2-hydroxymuconate semialdehyde + H+  (cytosol)
   Genes: WP_003461199.1 or WP_003466816.1

14. Bis(4-chlorophenyl)methane carboxylase (CLPMC)
   Bis(4-chlorophenyl)methane + CO2 <=> Bis(4-chlorophenyl)acetate + H+  (cytosol)
   Genes: WP_003461199.1 or WP_003466816.1

15. cis-3-Chloro-2-propene-1-ol:NAD+ oxidoreductase (CLPOR)
   cis-3-Chloro-2-propene-1-ol + NAD+ <=> cis-3-Chloroallyl aldehyde + H+ + NADH  (cytosol)
   Genes: WP_003474541.1 or AC3_RS00535 or I6G60_RS01060 [WP_003459942.1] or WP_003462216.1 or WP_003461207.1 or AC3_RS07470 or AC3_RS19550

16. Cyromazine hydrolase (CMZNH)
   Cyclopropylmelamine + H2O + H+ <=> N-Cyclopropylammeline + Ammonium  (cytosol)
   Genes: AC3_RS18195

17. N-Cyclopropylammeline Hydrolase (CPAMLNH)
   N-Cyclopropylammeline + H2O + H+ <=> N-Cyclopropylammelide + Ammonium  (cytosol)
   Genes: AC3_RS18195

18. N-Cyclopropylammelide Hydrolase (CPALDH)
   N-Cyclopropylammelide + H2O + H+ <=> Cyanuric acid + Cyclopropylamine  (cytosol)
   Genes: AC3_RS18195

19. 5,6-dihydro-5-fluorouracil amidohydrolase (DHFUAH)
   5,6-Dihydro-5-fluorouracil + H2O <=> alpha-Fluoro-beta-ureidopropionic acid + H+  (cytosol)
   Genes: AC3_RS05515

20. 5-deoxy-5-fluorocytidine aminohydrolase (DOFCAH)
   5-Deoxy-5-fluorocytidine + H2O + H+ <=> 5-Deoxy-5-fluorouridine + Ammonium  (cytosol)
   Genes: AC3_RS09015 or WP_003463487.1

21. 5-fluoromuconolactone lyase (decyclizing) (FMLL)
   2-Fluoro-cis,cis-muconate + H+ <=> 5-Fluoromuconolactone  (cytosol)
   Genes: WP_003461793.1

22. ATP:5-fluorouridine 5-phosphotransferase (FUDNPT)
   5-Fluorouridine + ATP <=> 5-Fluorouridine monophosphate + ADP  (cytosol)
   Genes: AC3_RS03620

23. 5-fluorouridine monophosphate:diphosphate phospho-alpha-D-ribosyl-transferase (FUMNPRT)
   5-Fluorouracil + H+ + 5-Phospho-alpha-D-ribose 1-diphosphate <=> 5-Fluorouridine monophosphate + Diphosphate  (cytosol)
   Genes: WP_003461637.1 or AC3_RS01915

24. SN38 glucuronide glucuronosohydrolase (GRNDGH)
   H2O + SN38 glucuronide <=> D-glucuronate + SN-38  (cytosol)
   Genes: WP_003462807.1

25. 2-hydroxybiphenyl-2-sulfinate sulfohydrolase (HBPSSH)
   H2O + 2-(2-Hydroxyphenyl)benzenesulfinate <=> 2-Hydroxybiphenyl + H+ + Sulfite  (cytosol)
   Genes: WP_003461142.1

26. 2-Hydroxyisophthalate Decarboxylase (HIPDC)
   H+ + 2-Hydroxy-1,3-benzenedicarboxylic acid <=> CO2 + Salicylic acid, o-Hydroxybenzoic acid  (cytosol)
   Genes: WP_003461199.1 or WP_003466816.1

27. Trichloroethanol:NAD+ Oxidoreductase (HMR_7038), EC 1.1.1.1
   Chloral Hydrate + H+ + NADH => Trichloroethanol + H2O + NAD+  (cytosol)
   Genes: I6G60_RS01060 [WP_003459942.1] or WP_003462216.1 or WP_003461207.1 or AC3_RS07470 or AC3_RS19550 or AC3_RS00535 or WP_003474541.1

28. 4-Hydroxymethylsalicylaldehyde: NAD+ Oxidoreductase (HMSALDOR)
   2-Hydroxy-4-hydroxymethyl-benzaldehyde + H2O + NAD+ <=> 4-Hydroxymethylsalicylate + 2 H+ + NADH  (cytosol)
   Genes: WP_003451663.1 or AC3_RS18685

29. 1-Hydroxy-2-naphthaldehyde: NAD+ Oxidoreductase (HNALDOR)
   1-Hydroxy-2-naphthaldehyde + H2O + NAD+ <=> 1-Hydroxy-2-naphthoate + 2 H+ + NADH  (cytosol)
   Genes: AC3_RS18685 or WP_003451663.1

30. 4-hydroxy-5-phenyltetrahydro-1,3-oxazin-2-one:NAD+ oxidoreductase (HPTHOOR)
   4-Hydroxy-5-phenyltetrahydro-1,3-oxazin-2-one + NAD+ <=> 5-Phenyl-1,3-oxazinane-2,4-dione + H+ + NADH  (cytosol)
   Genes: WP_003461207.1 or WP_003462216.1 or AC3_RS19550 or AC3_RS07470 or I6G60_RS01060 [WP_003459942.1] or AC3_RS00535 or WP_003474541.1

31. 4-Isopropenyl-2-oxy-cyclohexanecarboxyl-CoA Hydrolase (IPOCHCCOAH)
   4-Isopropenyl-2-ketocyclohexane-1-carboxyl-CoA + H2O <=> 3-Isopropenylpimelyl-CoA + H+  (cytosol)
   Genes: AC3_RS05715

32. ATP:5-methyldeoxycytidine-5-phosphate phosphotransferase (MDOCPPT)
   ATP + Deoxy-5-methylcytidylate <=> 5-Methyldeoxycytidine diphosphate + ADP  (cytosol)
   Genes: pyrH [WP_003459788.1]

33. 3-Methylsalicylaldehyde: NAD+ Oxidoreductase (MSALDOR)
   H2O + 2-Hydroxy-3-methylbenzaldehyde + NAD+ <=> 3-Methylsalicylate + 2 H+ + NADH  (cytosol)
   Genes: WP_003451663.1 or AC3_RS18685

34. 6-mercaptopurin:oxygen oxidoreductase (MTPOR)
   Thiopurine + 2 H2O + 2 O2 => 6-Thiourate + 2 Hydrogen peroxide  (cytosol)
   Genes: WP_003462058.1

35. 1-Naphthaldehyde: NAD+ Oxidoreductase (NPTHALDOR)
   1-Naphthaldehyde + H2O + NAD+ <=> alpha-Naphthoic acid + 2 H+ + NADH  (cytosol)
   Genes: WP_003451663.1 or AC3_RS18685

36. 2-Naphthaldehyde: NAD+ Oxidoreductase (NPTHLTOR)
   2-Naphthaldehyde + H2O + NAD+ <=> beta-Naphthoic acid + 2 H+ + NADH  (cytosol)
   Genes: WP_003451663.1 or AC3_RS18685

37. 6-oxocyclohex-1-ene-1-carbonyl-CoA hydrolase (decyclizing) (OCHCCOAH)
   6-Ketoxycyclohex-1-ene-1-carboxyl-CoA + 2 H2O <=> 3-Hydroxypimelyl-CoA + H+  (cytosol)
   Genes: AC3_RS05715

38. 6-Oxo-2-hydroxy-7-(4-chlorophenyl)-3,8,8-trichloroocta-2E,4E,7E-trienoate hydrolase (OHTCOTH)
   6-Oxo-2-hydroxy-7-(4-chlorophenyl)-3,8,8-trichloroocta-2E,4E,7E- trienoate + H2O <=> 2-(4-Chlorophenyl)-3,3-dichloropropenoate + H+ + 2-Hydroxy-3-chloropenta-2,4-dienoate  (cytosol)
   Genes: AC3_RS05715

39. Penicillin hydrolase (PCNH)
   H2O + Penicillin <=> H+ + Penicilloic acid  (cytosol)
   Genes: AC3_RS05515

40. Penicillin G Hydrolase (PNCLNH)
   H2O + Penicillin G => Benzylpenicilloic acid + H+  (cytosol)
   Genes: AC3_RS05515

41. 2-phenyl-1,3-propanediol monocarbamate:NAD+ oxidoreductase (PPDMCOR)
   2-Phenyl-1,3-propanediol monocarbamate + NAD+ <=> 3-Carbamoyl-2-phenylpropionaldehyde + H+ + NADH  (cytosol)
   Genes: WP_003461207.1 or WP_003462216.1 or AC3_RS19550 or AC3_RS07470 or I6G60_RS01060 [WP_003459942.1] or AC3_RS00535 or WP_003474541.1

42. ATP:streptomycin 6-phosphotransferase (SMCNPT)
   ATP + Streptomycin <=> ADP + Streptomycin 6-phosphate  (cytosol)
   Genes: AC3_RS09160

43. Styrene-oxide isomerase (SOI)
   Styrene oxide <=> phenylacetaldehyde  (cytosol)
   Genes: I6G60_RS09295 [WP_003452122.1]

44. trans-3-Chloro-2-propene-1-ol:NAD+ oxidoreductase (TCLPOR)
   NAD+ + trans-3-Chloro-2-propene-1-ol <=> H+ + NADH + trans-3-Chloroallyl aldehyde  (cytosol)
   Genes: WP_003474541.1 or AC3_RS00535 or AC3_RS07470 or WP_003461207.1 or WP_003462216.1 or AC3_RS19550 or I6G60_RS01060 [WP_003459942.1]

45. 6-thioinosine 5-monophosphate:NAD+ oxidoreductase (TIMNPOR)
   6-Thioinosine 5-monophosphate + H2O + NAD+ <=> 6-Thioxanthine 5-monophosphate + H+ + NADH  (cytosol)
   Genes: guaB [WP_003454518.1]

46. ATP:viomycin O-phosphotransferase (VMCNPT)
   ATP + Viomycin <=> ADP + H+ + O-Phosphoviomycin  (cytosol)
   Genes: I6G60_RS05250 [WP_003455106.1] or AC3_RS02290 or WP_004456775.1

Genes: WP_003466816.1, WP_003461199.1, AC3_RS00535, WP_003474541.1, I6G60_RS01060, WP_003461207.1, WP_003462216.1, AC3_RS07470, AC3_RS19550, WP_003451663.1, AC3_RS18685, WP_003461793.1, AC3_RS00780, WP_003461119.1, AC3_RS18195, WP_003465922.1, AC3_RS04895, AC3_RS05515, AC3_RS09015, WP_003463487.1, AC3_RS03620, WP_003461637.1, AC3_RS01915, WP_003462807.1, WP_003461142.1, AC3_RS05715, pyrH, WP_003462058.1, AC3_RS09160, I6G60_RS09295, guaB, I6G60_RS05250, AC3_RS02290, WP_004456775.1